AGORA2 Salmonella enterica subsp enterica serovar Newport str SH111077: Phenylpropanoid biosynthesis
Organism: Salmonella enterica subsp enterica serovar Newport str SH111077
4 reactions and 2 genes.

1. Coniferyl aldehyde:NADP oxidoreductase
   Coniferaldehyde + H2O + NADP+ <=> Ferulate + 2 H+ + NADPH  (cytosol)
   Genes: WP_000173208.1 or G206_RS26475

2. Coniferyl aldehyde:NAD oxidoreductase
   Coniferaldehyde + H2O + NAD+ <=> Ferulate + 2 H+ + NADH  (cytosol)
   Genes: WP_000173208.1 or G206_RS26475

3. sinapoyl aldehyde:NADP oxidoreductase
   H2O + NADP+ + Sinapaldehyde <=> 2 H+ + NADPH + Sinapate  (cytosol)
   Genes: G206_RS26475 or WP_000173208.1

4. sinapoyl aldehyde:NAD oxidoreductase
   H2O + NAD+ + Sinapaldehyde <=> 2 H+ + NADH + Sinapate  (cytosol)
   Genes: G206_RS26475 or WP_000173208.1